Tyrosine metabolism in Roseburia intestinalis L1 82
Subsystem of AGORA2 Roseburia intestinalis L1 82, a genome-scale metabolic model of Roseburia intestinalis L1 82, version 2.01. It holds 4 reactions and 7 genes.

reaction | equation | compartment | EC | gene rule | PMID
2-iminoacetate synthase | S-Adenosyl-L-methionine + Nicotinamide adenine dinucleotide phosphate - reduced + L-tyrosine <-> 5-Deoxyadenosine + proton + Iminoglycine + L-methionine + Nicotinamide adenine dinucleotide phosphate + p-Cresol | cytosol | - | 536231.5.2303.peg | -
prephenate dehydrogenase | Nicotinamide adenine dinucleotide + Prephenate -> 3-(4-hydroxyphenyl)pyruvate + Carbon dioxide + Nicotinamide adenine dinucleotide - reduced | cytosol | 1.3.1.12 | 536231.5.3758_15.peg | -
Tyrosine Transaminase | 2-Oxoglutarate + L-tyrosine <-> 3-(4-hydroxyphenyl)pyruvate + L-glutamate | cytosol | 2.6.1.1, 2.6.1.5, 2.6.1.57, 2.6.1.9 | 536231.5.107_16_21.peg or 536231.5.107_16_21.peg or 536231.5.108_20.peg or 536231.5.2803_20.peg or 536231.5.2804_16_21.peg or 536231.5.2804_16_21.peg | -
PrephenateNADP+ oxidoreductase(decarboxylating) | Nicotinamide adenine dinucleotide phosphate + Prephenate -> 3-(4-hydroxyphenyl)pyruvate + Carbon dioxide + Nicotinamide adenine dinucleotide phosphate - reduced | cytosol | 1.3.1.13 | 536231.5.peg.3758 | -